One subsystem of miBC2022_Anaerotardibacter_muris_CLA_AA_M13-draft (thh32/MiMiC2), a genome-scale metabolic model of an organism or community that the file does not name: 3 reactions and 1 gene.

reaction | equation | compartment | EC | gene rule | PMID
L-serine ammonia-lyase | L-Serine → Pyruvate + NH3 | cytosol | 4.3.1.19, 4.2.1.16 | NODE_8_length_82720_cov_50.464068_51002_50070 | -
L-Serine hydro-lyase (deaminating) | L-Serine ⇌ H2O + Dehydroalanine | cytosol | 4.3.1.17, 4.2.1.13 | NODE_8_length_82720_cov_50.464068_51002_50070 | -
2-Aminoacrylate aminohydrolase | H2O + Dehydroalanine → Pyruvate + NH3 | cytosol | 4.3.1.17, 4.2.1.13 | NODE_8_length_82720_cov_50.464068_51002_50070 | -

Subsystem: L-serine degradation